1683.0 (lanl/friendlyNets): Glycolysis / Gluconeogenesis
Organism: Bifidobacterium angulatum
11 reactions and 14 genes.
The model file names no subsystems; reactions are grouped by the subsystem or pathway that their identifiers have in BiGG, VMH, KEGG or MetaCyc, so a group may be only a fragment of its pathway.

1. D-Glyceraldehyde-3-phosphate:NAD+ oxidoreductase(phosphorylating) (rxn00781_c0), EC 1.2.1.12, 1.2.1.59
   NAD + Phosphate + Glyceraldehyde3-phosphate <-> 1,3-Bisphospho-D-glycerate + NADH + H+  (cytosol)
   Genes: AMK57891.1

2. ATP:3-phospho-D-glycerate 1-phosphotransferase (rxn01100_c0), EC 2.7.2.3
   ATP + 3-Phosphoglycerate <-> ADP + 1,3-Bisphospho-D-glycerate  (cytosol)
   Genes: AMK58047.1

3. beta-D-Glucose 6-phosphate ketol-isomerase (rxn02380_c0), EC 5.3.1.9
   beta-D-Glucose 6-phosphate <-> D-fructose-6-phosphate  (cytosol)
   Genes: AMK57553.1

4. (S)-Lactate:NAD+ oxidoreductase (rxn00499_c0), EC 1.1.1.27
   NAD + L-Lactate <-> NADH + Pyruvate + H+  (cytosol)
   Genes: AMK58399.1 or AMK58050.1

5. ATP:pyruvate 2-O-phosphotransferase (rxn00148_c0), EC 2.7.1.40
   ATP + Pyruvate -> ADP + Phosphoenolpyruvate + H+  (cytosol)
   Genes: AMK58286.1

6. 2-phospho-D-glycerate hydro-lyase (phosphoenolpyruvate-forming) (rxn00459_c0), EC 4.2.1.11
   2-Phospho-D-glycerate <-> H2O + Phosphoenolpyruvate  (cytosol)
   Genes: AMK58338.1

7. pyruvate:thiamin diphosphate acetaldehydetransferase (decarboxylating) (rxn00011_c0), EC 1.2.4.1, 2.2.1.6, 4.1.1.1
   Pyruvate + TPP + H+ -> 2-Hydroxyethyl-ThPP + CO2  (cytosol)
   Genes: AMK57541.1 and AMK57542.1

8. D-glyceraldehyde-3-phosphate aldose-ketose-isomerase (rxn00747_c0), EC 5.3.1.1
   Glyceraldehyde3-phosphate <-> Glycerone-phosphate  (cytosol)
   Genes: AMK58048.1

9. 2-Phospho-D-glycerate 2,3-phosphomutase (rxn01106_c0), EC 5.4.2.1, 5.4.2.11, 5.4.2.12
   2-Phospho-D-glycerate <-> 3-Phosphoglycerate  (cytosol)
   Genes: AMK57117.1

10. Ethanol:NAD+ oxidoreductase (rxn00543_c0), EC 1.1.1.1, 1.1.1.71
   Ethanol + NAD <-> NADH + H+ + Acetaldehyde  (cytosol)
   Genes: AMK57174.1

11. alpha-D-Glucose 1-phosphate 1,6-phosphomutase (rxn00704_c0), EC 5.4.2.2, 5.4.2.5
   Glucose-1-phosphate <-> D-glucose-6-phosphate  (cytosol)
   Genes: AMK58323.1 or AMK57133.1